MAGs_co_1366 (ParkinsonLab/ChickenGIT_modeling): folate transformations I
Organism: an organism or community that the file does not name
4 reactions and 2 genes.

1. 5,10-methylenetetrahydrofolate:NADP+ oxidoreductase (rxn00907_c0), EC 1.5.1.5
   NADP + 5-10-Methylenetetrahydrofolate <=> NADPH + 5-10-Methenyltetrahydrofolate  (cytosol)
   Genes: MAGs_co_1366_fna17_11149_10280

2. 5,10-Methenyltetrahydrofolate 5-hydrolase(decyclizing) (rxn01211_c0), EC 3.5.4.9
   H2O + 5-10-Methenyltetrahydrofolate <=> H+ + 10-Formyltetrahydrofolate  (cytosol)
   Genes: MAGs_co_1366_fna17_11149_10280

3. 5,10-Methylenetetrahydrofolate:glycine hydroxymethyltransferase (rxn00692_c0), EC 2.1.2.1
   H2O + Glycine + 5-10-Methylenetetrahydrofolate <=> L-Serine + Tetrahydrofolate  (cytosol)
   Genes: MAGs_co_1366_fna39_7365_8639

4. 5,10-methylenetetrahydromethanopterin:glycine hydroxymethyltransferase (rxn15964_c0), EC 2.1.2.1
   L-Serine + H4MPT => H2O + Glycine + 5,10-Methylenetetrahydromethanopterin  (cytosol)
   Genes: MAGs_co_1366_fna39_7365_8639 Closed in the default model.

Genes: MAGs_co_1366_fna39_7365_8639, MAGs_co_1366_fna17_11149_10280